KBase model GCF_000484505.1: Lysine biosynthesis
Organism: Clostridium autoethanogenum DSM 10061
11 reactions and 9 genes.
The model file names no subsystems; reactions are grouped by the subsystem or pathway that their identifiers have in BiGG, VMH, KEGG or MetaCyc, so a group may be only a fragment of its pathway.

- 2-Oxoglutarate + N-acetyl-LL-2,6-diaminopimelate <-> L-Glutamate + L-2-Acetamido-6-oxopimelate in the cytosol. Acetyl-L,L-diaminopimelate aminotransferase (EC 2.6.1.-), encoded by CAETHG_RS06510. KEGG R04467.
- H2O + Acetyl-CoA + tetrahydrodipicolinate <-> CoA + L-2-Acetamido-6-oxopimelate in the cytosol. Acetyl-CoA:L-2,3,4,5-tetrahydrodipicolinate N2-acetyltransferase (EC 2.3.1.89), encoded by CAETHG_RS06545. KEGG R04364.
- H2O + N-acetyl-LL-2,6-diaminopimelate <-> Acetate + LL-2,6-Diaminopimelate in the cytosol. N6-Acetyl-LL-2,6-diaminoheptanedioate amidohydrolase (EC 3.5.1.47), encoded by CAETHG_RS13365 and CAETHG_RS18870. KEGG R02733.
- LL-2,6-Diaminopimelate <-> meso-2,6-Diaminopimelate in the cytosol. LL-2,6-Diaminoheptanedioate 2-epimerase (EC 5.1.1.7), encoded by CAETHG_RS15555. KEGG R02735.
- ATP + meso-2,6-Diaminopimelate + UDP-N-acetylmuramoyl-L-alanyl-D-glutamate -> ADP + Phosphate + H+ + UDP-N-acetylmuramoyl-L-alanyl-D-gamma-glutamyl-meso-2-6-diaminopimelate in the cytosol. UDP-N-acetylmuramoyl-L-alanyl-D-glutamate:(L)-meso-2,6-diaminoheptanedioate gamma-ligase (ADP-forming) (EC 6.3.2.13), encoded by CAETHG_RS15460. KEGG R02788.
- ATP + Ala-Ala + UDP-N-acetylmuramoyl-L-alanyl-D-gamma-glutamyl-meso-2-6-diaminopimelate -> ADP + Phosphate + H+ + UDP-N-acetylmuramoyl-L-alanyl-D-glutamyl-6-carboxy-L-lysyl-D-alanyl- D-alanine in the cytosol. UDP-N-acetylmuramoyl-L-alanyl-D-glutamyl-meso-2,6-diaminoheptanedioate:D-alanyl-D-alanine ligase(ADP-forming) (EC 6.3.2.10, 6.3.2.15), no gene assigned. KEGG R04617.
- H+ + meso-2,6-Diaminopimelate -> CO2 + L-Lysine in the cytosol. meso-2,6-diaminoheptanedioate carboxy-lyase (L-lysine-forming) (EC 4.1.1.20), encoded by CAETHG_RS08180. KEGG R00451.
- 2-Oxoglutarate + LL-2,6-Diaminopimelate -> H2O + L-Glutamate + H+ + tetrahydrodipicolinate in the cytosol. LL-2,6-diaminoheptanedioate:2-oxoglutarate aminotransferase (EC 2.6.1.83), encoded by CAETHG_RS17235. KEGG R07613.
- L-2-Amino-6-oxopimelate -> H2O + H+ + tetrahydrodipicolinate in the cytosol. rxn03012 (EC 3.5.99.-), no gene assigned. KEGG R04336.
- H2O + Acetyl-CoA + 2-Oxoglutarate -> CoA + H+ + Homocitrate in the cytosol. acetyl-CoA:2-oxoglutarate C-acetyltransferase (thioester-hydrolysing, carboxymethyl forming) (EC 2.3.3.14, 4.1.3.21), encoded by CAETHG_RS12680. KEGG R00271.
- NADPH + H+ + Dihydrodipicolinate -> NADP + tetrahydrodipicolinate in the cytosol. 2,3,4,5-Tetrahydrodipicolinate:NADP+ oxidoreductase (EC 1.3.1.26), no gene assigned. KEGG R04199.